One subsystem of KBase model GCF_000063505.1, a genome-scale metabolic model of Synechococcus sp. WH 7803: 34 reactions and 23 genes.
The model file names no subsystems; reactions are grouped by the subsystem or pathway that their identifiers have in BiGG, VMH, KEGG or MetaCyc, so a group may be only a fragment of its pathway.

reaction | equation | compartment | EC | gene rule | PMID
ATP:CMP phosphotransferase | ATP + CMP + H+ <=> ADP + CDP | cytosol | 2.7.4.14, 2.7.4.25 | SYNWH7803_RS02360 | -
ATP:CDP phosphotransferase | ATP + CDP <=> ADP + CTP | cytosol | 2.7.4.6 | SYNWH7803_RS11810 | -
UTP:ammonia ligase(ADP-forming) | ATP + NH3 + UTP <=> ADP + Phosphate + CTP + 2 H+ | cytosol | 6.3.4.2 | SYNWH7803_RS12180 | -
CTP aminohydrolase | H2O + CTP + H+ => NH3 + UTP | cytosol | 3.5.4.13 | SYNWH7803_RS01585 and SYNWH7803_RS04685 | -
UTP:L-glutamine amido-ligase (ADP-forming) | H2O + ATP + L-Glutamine + UTP => ADP + Phosphate + L-Glutamate + CTP + 2 H+ | cytosol | 6.3.4.2 | SYNWH7803_RS12180 | -
UTP:cytidine 5'-phosphotransferase | UTP + Cytidine <=> UDP + CMP + H+ | cytosol | 2.7.1.48 | SYNWH7803_RS06710 | -
ATP:UDP phosphotransferase | ATP + UDP <=> ADP + UTP | cytosol | 2.7.4.6 | SYNWH7803_RS11810 | -
2'-Deoxycytidine diphosphate:oxidized-thioredoxin 2'-oxidoreductase | CDP + trdrd => H2O + dCDP + trdox | cytosol | 1.17.4.1 | - | -
ATP:dCDP phosphotransferase | ATP + dCDP <=> ADP + dCTP | cytosol | 2.7.4.6 | SYNWH7803_RS11810 | -
dCTP aminohydrolase | H2O + H+ + dCTP => NH3 + dUTP | cytosol | 3.5.4.13 | SYNWH7803_RS04685 and SYNWH7803_RS01585 | -
ATP:dUDP phosphotransferase | ATP + dUDP <=> ADP + dUTP | cytosol | 2.7.4.6 | SYNWH7803_RS11810 | -
ATP:dCMP phosphotransferase | ATP + H+ + dCMP <=> ADP + dCDP | cytosol | 2.7.4.14, 2.7.4.25 | SYNWH7803_RS02360 | -
NADPH:oxidized-thioredoxin oxidoreductase | NADPH + H+ + trdox <=> NADP + trdrd | cytosol | 1.6.4.5, 1.8.1.9 | SYNWH7803_RS08050 | -
Cytosine aminohydrolase | H2O + H+ + Cytosine => NH3 + Uracil | cytosol | 3.5.4.1 | SYNWH7803_RS08630 | -
uracil hydro-lyase (adding D-ribose 5-phosphate;pseudouridine-5'-phosphate-forming) | Uracil + ribose-5-phosphate => H2O + Pseudouridine 5'-phosphate | cytosol | 3.2.-.-, 4.2.1.70 | (SYNWH7803_RS02025 and SYNWH7803_RS09725) or (SYNWH7803_RS11610 and SYNWH7803_RS07750 and SYNWH7803_RS08065) | -
UMP:diphosphate phospho-alpha-D-ribosyltransferase | Uracil + PRPP => PPi + H+ + UMP | cytosol | 2.4.2.9 | SYNWH7803_RS05590 | -
GTP:uridine 5'-phosphotransferase | GTP + Uridine <=> GDP + H+ + UMP | cytosol | 2.7.1.48 | SYNWH7803_RS06710 | -
ATP:uridine 5'-phosphotransferase | ATP + Uridine <=> ADP + H+ + UMP | cytosol | 2.7.1.48 | SYNWH7803_RS06710 | -
ITP:uridine 5'-phosphotransferase | ITP + Uridine <=> H+ + IDP + UMP | cytosol | 2.7.1.48 | SYNWH7803_RS06710 | -
ITP:cytidine 5'-phosphotransferase | ITP + Cytidine <=> CMP + H+ + IDP | cytosol | 2.7.1.48 | SYNWH7803_RS02360 | -
UDP-glucose glucophosphohydrolase | 2 H+ + Glucose-1-phosphate + UMP => H2O + UDP-glucose | cytosol | 3.6.1.45, 3.6.1.8, 3.6.1.9 | - | -
ATP:UMP phosphotransferase | ATP + H+ + UMP => ADP + UDP | cytosol | 2.7.4.14, 2.7.4.22, 2.7.4.4 | - | -
Orotidine-5'-phosphate:diphosphate phospho-alpha-D-ribosyl-transferase | PRPP + Orotate => PPi + H+ + Orotidylic acid | cytosol | 2.4.2.10 | SYNWH7803_RS01375 | -
orotidine-5'-phosphate carboxy-lyase (UMP-forming) | H+ + Orotidylic acid => CO2 + UMP | cytosol | 4.1.1.23 | SYNWH7803_RS09580 | -
(S)-Dihydroorotate amidohydrolase | H2O + S-Dihydroorotate <=> H+ + N-Carbamoyl-L-aspartate | cytosol | 3.5.2.3 | SYNWH7803_RS03635 and SYNWH7803_RS03180 | -
GTP:cytidine 5'-phosphotransferase | GTP + Cytidine <=> GDP + CMP + H+ | cytosol | 2.7.1.-, 2.7.1.48 | SYNWH7803_RS06710 | -
5-Methylcytosine aminohydrolase | H2O + H+ + 5-Methylcytosine => NH3 + Thymine | cytosol | 3.5.4.1 | SYNWH7803_RS08630 | -
hydrogen-carbonate:L-glutamine amido-ligase (ADP-forming, carbamate-phosphorylating) | H2O + 2 ATP + L-Glutamine + H2CO3 => 2 ADP + Phosphate + L-Glutamate + 2 H+ + Carbamoylphosphate | cytosol | 6.3.5.5 | SYNWH7803_RS07045 and SYNWH7803_RS05225 | -
Carbamoyl-phosphate:L-aspartate carbamoyltransferase | L-Aspartate + Carbamoylphosphate => Phosphate + H+ + N-Carbamoyl-L-aspartate | cytosol | 2.1.3.2 | SYNWH7803_RS01695 | -
ATP:cytidine 5'-phosphotransferase | ATP + Cytidine <=> ADP + CMP + H+ | cytosol | 2.7.1.-, 2.7.1.213, 2.7.1.48 | SYNWH7803_RS06710 | -
2'-Deoxyuridine 5'-monophosphate phosphohydrolase | H2O + dUMP <=> Phosphate + Deoxyuridine | cytosol | 3.1.3.5 | SYNWH7803_RS08430 | -
5,10-methylenetetrahydrofolate,NADPH:dUMP C-methyltransferase | 5-10-Methylenetetrahydrofolate + dUMP + FADH2 => FAD + H+ + Tetrahydrofolate + dTMP | cytosol | 2.1.1.148 | - | -
ATP:dTMP phosphotransferase | ATP + H+ + dTMP <=> ADP + dTDP | cytosol | 2.7.4.12, 2.7.4.13, 2.7.4.9 | SYNWH7803_RS11100 | -
ATP:dTDP phosphotransferase | ATP + dTDP <=> ADP + TTP | cytosol | 2.7.4.6 | SYNWH7803_RS11810 | -

Genes: SYNWH7803_RS02360, SYNWH7803_RS11810, SYNWH7803_RS09580, SYNWH7803_RS08630, SYNWH7803_RS01375, SYNWH7803_RS03635, SYNWH7803_RS03180, SYNWH7803_RS06710, SYNWH7803_RS02025, SYNWH7803_RS09725, SYNWH7803_RS11610, SYNWH7803_RS07750, SYNWH7803_RS08065, SYNWH7803_RS05590, SYNWH7803_RS12180, SYNWH7803_RS01695, SYNWH7803_RS01585, SYNWH7803_RS04685, SYNWH7803_RS07045, SYNWH7803_RS05225, SYNWH7803_RS08430, SYNWH7803_RS11100, SYNWH7803_RS08050

Subsystem: Pyrimidine metabolism